Clostridium difficile CD196 (MrKort/sbml-glpk_converter): Butanoate metabolism
Organism: Clostridioides difficile CD196
16 reactions and 17 genes.

1. 4-Hydroxybutanoate:NAD+ oxidoreductase (4HBNOX), EC 1.1.1.61
   Nicotinamide adenine dinucleotide + 4-Hydroxybutanoate <=> proton + Nicotinamide adenine dinucleotide - reduced + Succinic semialdehyde  (cytosol)
   Genes: 645462.11.peg.2317

2. succinate-semialdehyde dehydrogenase (NAD), reversible (SSALxr), EC 1.2.1.16, 1.2.1.24
   Nicotinamide adenine dinucleotide + Water + Succinic semialdehyde <=> 2 proton + Nicotinamide adenine dinucleotide - reduced + Succinate  (cytosol)

3. succinate-semialdehyde dehydrogenase (NADP), reversible (SSALyr), EC 1.2.1.16
   Nicotinamide adenine dinucleotide phosphate + Water + Succinic semialdehyde <=> 2 proton + Nicotinamide adenine dinucleotide phosphate - reduced + Succinate  (cytosol)

4. acetoin dehydrogenase complex (ACTNDH), EC 2.3.1.190
   Nicotinamide adenine dinucleotide + Coenzyme A + (R)-Acetoin <=> proton + Nicotinamide adenine dinucleotide - reduced + Acetyl-CoA + acetaldehyde  (cytosol)
   Genes: 645462.11.peg.41 and 645462.11.peg.40 and 645462.11.peg.39 and 645462.11.peg.38

5. acetyl-CoA: 4-hydroxybutanoate CoA transferase (ACCOAT), EC 2.8.3.-
   Acetyl-CoA + 4-Hydroxybutanoate <=> 4-Hydroxybutyryl-CoA + acetate  (cytosol)
   Genes: 645462.11.peg.2318

6. 3-hydroxybutyryl-CoA dehydratase (3HBCD), EC 4.2.1.55
   4-Hydroxybutyryl-CoA <=> Water + 3-Butenoyl-CoA  (cytosol)
   Genes: 645462.11.peg.2320

7. Vinylacetyl-CoA delta3-delta2-isomerase (3BTCOAI), EC 5.3.3.3
   3-Butenoyl-CoA <=> crotonoyl-CoA(4-)  (cytosol)
   Genes: 645462.11.peg.2320

8. acyl-CoA dehydrogenase (butanoyl-CoA) (ACOAD1i)
   proton + Nicotinamide adenine dinucleotide - reduced + crotonoyl-CoA(4-) => Nicotinamide adenine dinucleotide + Butanoyl-CoA  (cytosol)
   Genes: 645462.11.peg.797 or 645462.11.peg.400 or 645462.11.peg.980

9. butyrate---acetoacetate CoA-transferase (BCOAACT), EC 2.8.3.9
   acetoacetate + Butanoyl-CoA <=> Acetoacetyl-CoA + butyrate  (cytosol)
   Genes: 645462.11.peg.2673 or 645462.11.peg.2674

10. acetoacetyl-CoA reductase reversible (PHPB2i)
   proton + Nicotinamide adenine dinucleotide phosphate - reduced + Acetoacetyl-CoA => Nicotinamide adenine dinucleotide phosphate + (S)-3-hydroxybutanoyl-CoA(4-)  (cytosol)
   Genes: 645462.11.peg.984

11. (S)-3-Hydroxybutanoyl-coa[c] 3-epimerase (3HBCOAE), EC 5.1.2.3
   (S)-3-hydroxybutanoyl-CoA(4-) <=> (R)-3-hydroxybutanoyl-CoA(4-)  (cytosol)

12. Butyrate kinase, reversible (BUTKr), EC 2.7.2.7
   ATP + butyrate <=> ADP + Butanoyl phosphate  (cytosol)
   Genes: 645462.11.peg.2417 or 645462.11.peg.128 or 645462.11.peg.2362

13. Phosphate butyryltransferase (EC 2.3.1.19) (PBUTT)
   hydrogenphosphate + Butanoyl-CoA <=> Coenzyme A + Butanoyl phosphate  (cytosol)

14. Conversion of crotonoyl-CoA to butyryl-CoA by Bcd-Etf complex (BTCOADH)
   2 proton + 2 Nicotinamide adenine dinucleotide - reduced + crotonoyl-CoA(4-) + Oxidized ferredoxin <=> 2 Nicotinamide adenine dinucleotide + Butanoyl-CoA + Reduced ferredoxin  (cytosol)

15. Ferredoxin:NAD oxidoreductase, generating a proton motive force (FDNADOX_H), EC 1.18.1.3
   Nicotinamide adenine dinucleotide [cytosol] + Reduced ferredoxin [cytosol] <=> Nicotinamide adenine dinucleotide - reduced [cytosol] + proton [extracellular] + Oxidized ferredoxin [cytosol]

16. (R)-3-Hydroxybutanoate:NAD+ oxidoreductase (BDH), EC 1.1.1.30
   Nicotinamide adenine dinucleotide + (R)-3-hydroxybutyrate <=> proton + Nicotinamide adenine dinucleotide - reduced + acetoacetate  (cytosol)
   Genes: 645462.11.peg.2675

Genes: 645462.11.peg.2320, 645462.11.peg.2317, 645462.11.peg.2318, 645462.11.peg.797, 645462.11.peg.400, 645462.11.peg.980, 645462.11.peg.41, 645462.11.peg.40, 645462.11.peg.39, 645462.11.peg.38, 645462.11.peg.2673, 645462.11.peg.2674, 645462.11.peg.2675, 645462.11.peg.2417, 645462.11.peg.128, 645462.11.peg.2362, 645462.11.peg.984